AGORA2 Edwardsiella tarda C07 087: genome-scale metabolic model of Edwardsiella tarda C07 087 (version 2.01)
AGORA2 reconstructs the metabolism of human-associated microbes: drafts from KBase/ModelSEED refined with the DEMETER pipeline (Heinken et al. 2023, PMID 36658342).

The model has 3111 reactions, 2819 metabolites and 1161 genes. Metabolites by compartment: cytosol 1831, extracellular space 494, periplasm 494.

Subsystems (reactions, genes):
- Transport, periplasmatic: 1006, 0
- Exchange/demand reaction: 500, 113
- Glycerophospholipid metabolism: 204, 72
- Drug metabolism: 178, 3
- Fatty acid synthesis: 89, 12
- Nucleotide interconversion: 74, 70
- Cell wall biosynthesis: 38, 35
- Xenobiotics metabolism: 38, 32
- Glycolysis/gluconeogenesis: 36, 61
- Arginine and proline metabolism: 30, 40
- Lipopolysaccharide biosynthesis: 30, 29
- Valine, leucine, and isoleucine metabolism: 29, 33
- Pyruvate metabolism: 29, 55
- Folate metabolism: 28, 34
- Vitamin B12 metabolism: 28, 22
- Methionine and cysteine metabolism: 26, 36
- Glycine, serine, alanine, and threonine metabolism: 26, 50
- Pentose and glucuronate interconversions: 25, 35
- Reactions with no subsystem: 25, 18
- Pentose phosphate pathway: 25, 42
- Flavonoid, isoflavonoid, and polyphenol metabolism: 23, 25
- Pyrimidine synthesis: 23, 29
- Ubiquinone and other terpenoid-quinone biosynthesis: 22, 22
- Citric acid cycle: 21, 34
- Fructose and mannose metabolism: 21, 34
- Aminosugar metabolism: 20, 46
- Terpenoid backbone biosynthesis: 19, 19
- Pyrimidine catabolism: 18, 21
- Peptide metabolism: 18, 6
- Starch and sucrose metabolism: 18, 21
- Tryptophan metabolism: 17, 22
- NAD metabolism: 17, 21
- Phenylalanine metabolism: 16, 29
- Inositol phosphate metabolism: 15, 14
- Histidine metabolism: 15, 17
- Vitamin B6 metabolism: 14, 16
- Purine catabolism: 14, 25
- Miscellaneous: 14, 24
- CoA synthesis: 13, 18
- Fatty acid oxidation: 13, 14
- Vitamin B2 metabolism: 13, 21
- Purine synthesis: 13, 22
- Alanine and aspartate metabolism: 13, 24
- Lysine metabolism: 12, 21
- Glyoxylate and dicarboxylate metabolism: 10, 18
- Propanoate metabolism: 10, 22
- Glutamate metabolism: 10, 22
- Thiamine metabolism: 9, 12
- Beta-alanine metabolism: 8, 17
- Sulfur metabolism: 8, 13
- Glutathione metabolism: 8, 17
- N-glycan degradation: 8, 9
- Heme synthesis: 8, 9
- Galactose metabolism: 8, 16
- Tyrosine metabolism: 7, 18
- Urea cycle: 7, 20
- Sphingolipid metabolism: 7, 6
- Biotin metabolism: 7, 13
- Butanoate metabolism: 6, 12
- Aminobenzoate degradation: 5, 10
- Nucleotide sugar metabolism: 5, 12
- Ascorbate and aldarate metabolism: 5, 6
- Cholesterol metabolism: 5, 7
- O-glycan degradation: 5, 5
- Unassigned: 5, 7
- Plant polysaccharide degradation: 4, 3
- Nucleotide salvage pathway: 4, 6
- Phenylpropanoid biosynthesis: 4, 2
- Others: 4, 6
- Squalene and cholesterol synthesis: 4, 7
- Nitrogen metabolism: 4, 4
- Vitamin A metabolism: 4, 8
- Zeatin biosynthesis: 3, 4
- Xylene degradation: 3, 2
- Toluene degradation: 3, 2
- Steroid metabolism: 3, 5
- Benzoate degradation: 3, 4
- Bile acid metabolism: 3, 1
- Nicotine degradation: 3, 3
- Tetrahydrobiopterin metabolism: 3, 4
- Geraniol degradation: 3, 9
- Taurine and hypotaurine metabolism: 3, 5
- Selenoamino acid metabolism: 3, 4
- ROS detoxification: 3, 6
- Atrazine degradation: 2, 2
- Cyanoamino acid metabolism: 2, 3
- Methane metabolism: 2, 1
- Primary amine metabolism: 2, 3
- tRNA Charging: 2, 3
- Histone phosphorylation: 2, 4
- Limonene and pinene degradation: 2, 3
- Naphthalene degradation: 2, 5
- Isoquinoline alkaloid biosynthesis: 2, 3
- Carbon fixation pathways in prokaryotes: 1, 2
- Ether lipid metabolism: 1, 1
- Stilbene, coumarine and lignin synthesis: 1, 1
- C5-branched dibasic acid metabolism: 1, 2
- Diphthamide synthesis: 1, 1
- Oxalate metabolism: 1, 2
- Oxidative phosphorylation: 1, 5
- Lipoate metabolism: 1, 2
- Phosphatidylinositol phosphate metabolism: 1, 1
- Carbon fixation in photosynthetic organisms: 1, 1
- CoA catabolism: 1, 1
- Bile acid synthesis: 1, 5